One subsystem of SRR9206195.asm1 (Gibbons-Lab/2021_microbiome_course_data), a genome-scale metabolic model of an organism or community that the file does not name: 94 reactions and 75 genes.
The model file names no subsystems; reactions are grouped by the subsystem or pathway that their identifiers have in BiGG, VMH, KEGG or MetaCyc, so a group may be only a fragment of its pathway.

1. S-Propane-1,2-diol facilitated transport
   (S)-Propane-1,2-diol [extracellular space] <=> (S)-Propane-1,2-diol [cytosol]
   MetaNetX MNXR94684

2. Lacaldehyde reductase (S-propane-1,2-diol forming), EC 1.1.1.77
   H+ + L-Lactaldehyde + NADH <=> (S)-Propane-1,2-diol + NAD+  (cytosol)
   Genes: k141_50_265
   Rhea 15933, 15934; KEGG R02258; MetaNetX MNXR95714

3. Propanediol dehydratase, EC 4.2.1.28
   (S)-Propane-1,2-diol => H2O + Propanal  (cytosol)
   MetaNetX MNXR103104

4. Aldehyde dehydrogenase (propanal, NADP)
   H2O + NADP+ + Propanal => 2 H+ + NADPH + Propionate (n-C3:0)  (cytosol)
   Genes: k141_25_53
   MetaNetX MNXR95754

5. Acetate-CoA ligase (ADP-forming), EC 6.2.1.13
   ATP + CoA + Propionate (n-C3:0) => ADP + Phosphate + Propanoyl-CoA  (cytosol)
   Genes: k141_0_161
   MetaNetX MNXR95221

6. Propanoyl-CoA: succinate CoA-transferase, EC 2.8.3.1
   Propanoyl-CoA + Succinate => Propionate (n-C3:0) + Succinyl-CoA  (cytosol)
   Genes: k141_66_536
   MetaNetX MNXR103103

7. Propionate kinase, EC 2.7.2.15
   ADP + Propanoyl phosphate <=> ATP + Propionate (n-C3:0)  (cytosol)
   Genes: k141_16_61
   MetaNetX MNXR95897

8. Methylmalonyl-CoA mutase
   Succinyl-CoA => (S)-Methylmalonyl-CoA  (cytosol)
   Genes: k141_25_54
   MetaNetX MNXR101660

9. Methylmalonyl-CoA decarboxylase, EC 4.1.1.41, 4.1.1.9
   H+ + (S)-Methylmalonyl-CoA => CO2 + Propanoyl-CoA  (cytosol)
   Genes: k141_44_104
   Rhea 21396, 21397; KEGG R00923; MetaNetX MNXR101656

10. Phosphate acetyltransferase, EC 2.3.1.222, 2.3.1.8
   Phosphate + Propanoyl-CoA => CoA + Propanoyl phosphate  (cytosol)
   Genes: k141_65_40
   Rhea 28046, 28047; KEGG R00921; MetaNetX MNXR102416

11. Methylmalonyl-CoA epimerase, EC 5.1.99.1
   (R)-Methylmalonyl-CoA <=> (S)-Methylmalonyl-CoA  (cytosol)
   Genes: k141_44_105
   Rhea 20553, 20554; KEGG R02765; MetaNetX MNXR101657

12. Methylmalonyl-CoA mutase, EC 5.4.99.2
   Succinyl-CoA => (R)-Methylmalonyl-CoA  (cytosol)
   Genes: k141_25_54 or (k141_25_54 and k141_25_55)
   Rhea 22888, 22889; KEGG R00833; MetaNetX MNXR101661

13. 3-oxoacid CoA-transferase (Succinyl-CoA: 3-methylbutanoate)
   3-Methylbutanoic acid + Succinyl-CoA <=> Isovaleryl-CoA + Succinate  (cytosol)
   Genes: k141_34_4 or k141_66_536
   MetaNetX MNXR102149

14. 1,3-propanediol dehydrogenase
   3-Hydroxypropanal + H+ + NADPH <=> 1,3-Propanediol + NADP+  (cytosol)
   Genes: k141_25_53

15. Alpha-amylase
   1,4-alpha-D-glucan => Maltohexaose  (cytosol)
   Genes: k141_50_53
   MetaNetX MNXR95153

16. Amylomaltase (maltohexaose), EC 2.4.1.25
   Maltose + Maltohexaose => D-Glucose + Maltoheptaose  (cytosol)
   Genes: k141_25_20
   MetaNetX MNXR95803

17. Maltodextrin glucosidase (maltoheptaose), EC 3.2.1.20
   H2O + Maltoheptaose => D-Glucose + Maltohexaose  (cytosol)
   Genes: k141_25_10
   MetaNetX MNXR101623

18. Maltodextrin glucosidase (maltohexaose), EC 3.2.1.20
   H2O + Maltohexaose => D-Glucose + Maltopentaose  (cytosol)
   Genes: k141_25_10
   MetaNetX MNXR101622

19. Amylomaltase (maltopentaose), EC 2.4.1.25
   Maltose + Maltopentaose => D-Glucose + Maltohexaose  (cytosol)
   Genes: k141_25_20
   MetaNetX MNXR95802

20. Maltodextrin glucosidase (maltopentaose), EC 3.2.1.20, 3.2.1.74
   H2O + Maltopentaose => D-Glucose + Maltotetraose  (cytosol)
   Genes: k141_25_10
   MetaNetX MNXR101621

21. Amylomaltase (maltotetraose), EC 2.4.1.25
   Maltose + Maltotetraose => D-Glucose + Maltopentaose  (cytosol)
   Genes: k141_25_20
   MetaNetX MNXR95801

22. Maltodextrin glucosidase (maltotetraose)
   H2O + Maltotetraose => D-Glucose + Maltotriose  (cytosol)
   Genes: k141_25_10
   MetaNetX MNXR101620

23. Amylomaltase (maltotriose), EC 2.4.1.25
   Maltose + Maltotriose => D-Glucose + Maltotetraose  (cytosol)
   Genes: k141_25_20
   MetaNetX MNXR95800

24. Maltodextrin glucosidase (maltotriose), EC 3.2.1.20
   H2O + Maltotriose => D-Glucose + Maltose  (cytosol)
   Genes: k141_25_10 or k141_50_339
   MetaNetX MNXR101619

25. Maltose trehalose isomerase, EC 5.4.99.16
   Trehalose <=> Maltose  (cytosol)
   Genes: k141_25_12
   Rhea 15145, 15146; KEGG R01557, R06218; MetaNetX MNXR101757

26. N-acetylmuramate 6-phosphate hydrolase, EC 4.2.1.126
   N-acetylmuramate 6-phosphate + H2O => N-Acetyl-D-glucosamine 6-phosphate + D-Lactate  (cytosol)
   Genes: k141_25_59
   Rhea 26410, 26411; KEGG R08555; MetaNetX MNXR95273

27. N-acetylmannosamine 6-phosphate epimerase, EC 5.1.3.9
   N-Acetyl-D-mannosamine 6-phosphate <=> N-Acetyl-D-glucosamine 6-phosphate  (cytosol)
   Rhea 25257, 25258; KEGG R02087; MetaNetX MNXR95804

28. Alcohol dehydrogenase (methanol), EC 1.1.1.244
   Methanol + NAD+ <=> Formaldehyde + H+ + NADH  (cytosol)
   Genes: k141_35_54 or k141_50_265
   Rhea 19401, 19402; KEGG R00605; MetaNetX MNXR95708

29. Alcohol dehydrogenase (glycerol), EC 1.1.1.21, 1.1.1.72
   D-Glyceraldehyde + H+ + NADH <=> Glycerol + NAD+  (cytosol)
   Genes: k141_0_75 or k141_50_265
   Rhea 30027, 30028; KEGG R01036; MetaNetX MNXR95709

30. Glycerol kinase, EC 2.7.1.30
   ATP + Glycerol => ADP + Glycerol 3-phosphate + H+  (cytosol)
   Genes: k141_33_76
   Rhea 21644, 21645; KEGG R00847; MetaNetX MNXR100348

31. Glycerol-3-phosphate dehydrogenase (NADP), EC 1.1.1.94
   Glycerol 3-phosphate + NADP+ <=> Dihydroxyacetone phosphate + H+ + NADPH  (cytosol)
   Genes: k141_0_208
   Rhea 11096, 11097; KEGG R00844; MetaNetX MNXR99877

32. Alkaline phosphatase, EC 3.1.3.1, 3.1.3.2
   Dihydroxyacetone phosphate + H2O => Dihydroxyacetone + Phosphate  (cytosol)
   Genes: k141_35_29 or k141_44_20 or k141_67_4
   Rhea 51728, 51729; KEGG R01010; MetaNetX MNXR95764

33. Dihydroxyacetone phosphotransferase, EC 2.7.1.121
   Dihydroxyacetone + Phosphoenolpyruvate => Dihydroxyacetone phosphate + Pyruvate  (cytosol)
   Genes: k141_53_62 or (k141_53_61 and k141_53_62)
   Rhea 18381, 18382; KEGG R01012; MetaNetX MNXR97364

34. Rhamnulose-1-phosphate aldolase, EC 4.1.2.19
   L-Rhamnulose 1-phosphate <=> Dihydroxyacetone phosphate + L-Lactaldehyde  (cytosol)
   Genes: k141_50_263 or k141_50_267
   Rhea 19689, 19690; KEGG R02263; MetaNetX MNXR104043

35. Tagatose-bisphosphate aldolase, EC 4.1.2.40
   D-Tagatose 1,6-biphosphate <=> Dihydroxyacetone phosphate + Glyceraldehyde 3-phosphate  (cytosol)
   Genes: k141_66_274
   Rhea 22948, 22949; KEGG R01069; MetaNetX MNXR104798

36. Alcohol dehydrogenase (butanol), EC 1.1.1.-
   Butanol + NAD+ <=> Butanal + H+ + NADH  (cytosol)
   Genes: k141_50_265
   Rhea 33199, 33200; KEGG R03544; MetaNetX MNXR95728

37. Aldehyde dehydrogenase (butanal, NAD)
   Butanal + H2O + NAD+ => Butyrate (n-C4:0) + 2 H+ + NADH  (cytosol)
   MetaNetX MNXR95755

38. Acetyl-CoA:butyrate-CoA transferase, EC 2.8.3.8
   Acetyl-CoA + Butyrate (n-C4:0) => Acetate + Butanoyl-CoA  (cytosol)
   MetaNetX MNXR96217

39. N-acetyl-D-mannosamine kinase, EC 2.7.1.60
   N-Acetyl-D-mannosamine + ATP => N-Acetyl-D-mannosamine 6-phosphate + ADP + H+  (cytosol)
   Genes: k141_66_203
   Rhea 25253, 25254; KEGG R02705; MetaNetX MNXR95805

40. L-arabinose isomerase, EC 5.3.1.4, 5.3.1.5
   L-Arabinose <=> L-Ribulose  (cytosol)
   MetaNetX MNXR95922

41. L-ribulokinase (L-ribulose), EC 2.7.1.16
   ATP + L-Ribulose => ADP + H+ + L-Ribulose 5-phosphate  (cytosol)
   Genes: k141_33_148
   Rhea 22072, 22073; KEGG R02439; MetaNetX MNXR103433

42. L-ribulose-phosphate 4-epimerase, EC 5.1.3.4
   L-Ribulose 5-phosphate <=> D-Xylulose 5-phosphate  (cytosol)
   Genes: k141_65_17
   Rhea 22368, 22369; KEGG R05850; MetaNetX MNXR103434

43. 6-phospho-beta-glucosidase
   6-Phospho-beta-D-glucosyl-(1,4)-D-glucose + H2O => D-Glucose 6-phosphate + D-Glucose  (cytosol)
   MetaNetX MNXR96242

44. Phosphoglucomutase, EC 5.4.2.2, 5.4.2.5, 5.4.2.8
   D-Glucose 1-phosphate <=> D-Glucose 6-phosphate  (cytosol)
   Genes: k141_33_188 or k141_33_22 or k141_44_20 or k141_44_61
   KEGG R08639; MetaNetX MNXR102548

45. 3,5-cyclic-nucleotide phosphodiesterase
   Cyclic diguanosine monophosphate + H2O => 5-Phosphoguanylyl(3->5)guanosine + H+  (cytosol)
   Genes: k141_66_194 or k141_66_202 or k141_66_54 or k141_66_67
   MetaNetX MNXR96524

46. D(-)-tartrate dehydratase, EC 4.2.1.81
   D-tartrate => H2O + Oxaloacetate  (cytosol)
   Genes: k141_66_275
   Rhea 18289, 18290; KEGG R00340; MetaNetX MNXR97802

47. D-fructose 1-phosphate phosphatase
   D-Fructose 1-phosphate + H2O => D-Fructose + Phosphate  (cytosol)
   Genes: k141_44_20

48. Hexokinase (D-fructose:ATP), EC 2.7.1.1, 2.7.1.4
   ATP + D-Fructose => ADP + D-Fructose 6-phosphate + H+  (cytosol)
   Genes: k141_0_107 or k141_66_118 or k141_66_203 or k141_66_227
   KEGG R00867; MetaNetX MNXR100614

49. D-fructose 6-phosphate phosphatase
   D-Fructose 6-phosphate + H2O => D-Fructose + Phosphate  (cytosol)
   Genes: k141_44_20
   MetaNetX MNXR99077

50. Mannitol-1-phosphate 5-dehydrogenase, EC 1.1.1.17
   D-Mannitol 1-phosphate + NAD+ <=> D-Fructose 6-phosphate + H+ + NADH  (cytosol)
   Genes: k141_33_15
   Rhea 19661, 19662; KEGG R02703; MetaNetX MNXR101311

51. Mannose-6-phosphate isomerase, EC 5.3.1.8
   D-Mannose 6-phosphate <=> D-Fructose 6-phosphate  (cytosol)
   Genes: k141_25_24 or k141_35_84
   KEGG R01819; MetaNetX MNXR101382

52. Sorbitol-6-phosphate dehydrogenase, EC 1.1.1.140
   NAD+ + D-Sorbitol 6-phosphate <=> D-Fructose 6-phosphate + H+ + NADH  (cytosol)
   Rhea 19837, 19838; KEGG R05607; MetaNetX MNXR104285

53. Beta-fructofuranosidase, EC 3.2.1.26
   H2O + Sucrose 6-phosphate => D-Fructose + D-Glucose 6-phosphate  (cytosol)
   KEGG R03921; MetaNetX MNXR99590

54. Fructose-1-phosphate kinase, EC 2.7.1.56
   ATP + D-Fructose 1-phosphate => ADP + D-Fructose 1,6-bisphosphate + H+  (cytosol)
   Genes: k141_66_227
   Rhea 14213, 14214; MetaNetX MNXR99652

55. Glucosamine-6-phosphate deaminase, EC 3.5.99.6
   D-Glucosamine 6-phosphate + H2O => D-Fructose 6-phosphate + Ammonium  (cytosol)
   Genes: k141_35_87 or k141_35_88
   KEGG R00765; MetaNetX MNXR99905

56. Aldose-1-epimerase, EC 5.1.3.3
   Beta D-Galactose => D-Galactose  (periplasm)
   Genes: k141_34_22
   Rhea 28675, 28676; MetaNetX MNXR99987

57. A-galactosidase (melibiose), EC 3.2.1.22
   H2O + Melibiose => D-Galactose + D-Glucose  (cytosol)
   Genes: k141_50_234
   MetaNetX MNXR138470

58. Galactokinase, EC 2.7.1.6
   ATP + D-Galactose <=> ADP + Alpha-D-Galactose 1-phosphate + H+  (cytosol)
   Genes: k141_65_6
   Rhea 13553, 13554; KEGG R01092; MetaNetX MNXR99985

59. UDPglucose--hexose-1-phosphate uridylyltransferase, EC 2.7.7.12
   Alpha-D-Galactose 1-phosphate + UDPglucose <=> D-Glucose 1-phosphate + UDPgalactose  (cytosol)
   Rhea 13989, 13990; KEGG R00955; MetaNetX MNXR143436

60. UDPglucose 4-epimerase, EC 5.1.3.2
   UDPglucose <=> UDPgalactose  (cytosol)
   Genes: k141_50_138 or k141_50_408 or k141_66_51
   Rhea 22168, 22169; KEGG R00291; MetaNetX MNXR143428

61. Galactitol-1-phosphate dehydrogenase, EC 1.1.1.251
   Galactitol 1-phosphate + NAD+ <=> H+ + NADH + D-Tagatose 6-phosphate  (cytosol)
   KEGG R05571; MetaNetX MNXR100275

62. Phosphofructokinase, EC 2.7.1.11, 2.7.1.144, 2.7.1.56
   ATP + D-Tagatose 6-phosphate => ADP + H+ + D-Tagatose 1,6-biphosphate  (cytosol)
   Genes: k141_0_106 or k141_44_144
   Rhea 12420, 12421; KEGG R03236; MetaNetX MNXR102509

63. Glycolate oxidase
   Glycolate + Ubiquinone-8 => Glyoxylate + Ubiquinol-8  (cytosol)
   MetaNetX MNXR100339

64. Hexokinase (D-mannose:ATP), EC 2.7.1.1, 2.7.1.7
   ATP + D-Mannose => ADP + H+ + D-Mannose 6-phosphate  (cytosol)
   Rhea 11028, 11029; KEGG R01326; MetaNetX MNXR95795

65. Phosphomannomutase, EC 5.4.2.8
   D-Mannose 1-phosphate <=> D-Mannose 6-phosphate  (cytosol)
   Genes: k141_33_188 or k141_33_22
   Rhea 11140, 11141; KEGG R01818; MetaNetX MNXR101729

66. Hydroxypyruvate isomerase, EC 5.3.1.22
   Hydroxypyruvate <=> 2-Hydroxy-3-oxopropanoate  (cytosol)
   Rhea 11952, 11953; KEGG R01394; MetaNetX MNXR100692

67. Tartronate semialdehyde reductase, EC 1.1.1.60
   2-Hydroxy-3-oxopropanoate + H+ + NADH <=> (R)-Glycerate + NAD+  (cytosol)
   Rhea 18845, 18846; KEGG R01745; MetaNetX MNXR100682

68. Hydroxypyruvate reductase (NADH), EC 1.1.1.26, 1.1.1.29, 1.1.1.81
   H+ + Hydroxypyruvate + NADH => (R)-Glycerate + NAD+  (cytosol)
   Genes: k141_0_170 or k141_33_117 or k141_44_55 or k141_66_385
   Rhea 17905, 17906; KEGG R01388; MetaNetX MNXR100325

69. Hydroxypyruvate reductase (NADPH), EC 1.1.1.79, 1.1.1.81
   H+ + Hydroxypyruvate + NADPH => (R)-Glycerate + NADP+  (cytosol)
   Genes: k141_33_117
   Rhea 18657, 18658; KEGG R01392; MetaNetX MNXR100336

70. B-galactosidase, EC 3.2.1.108, 3.2.1.23
   H2O + Lactose => D-Galactose + D-Glucose  (cytosol)
   Genes: k141_31_9 or k141_50_332
   Rhea 10076, 10077; KEGG R01100, R06114; MetaNetX MNXR101000

71. B-galactosidase, EC 3.2.1.108, 3.2.1.23
   H2O + Lactose => D-Galactose + D-Glucose  (periplasm)
   Genes: k141_31_10 or k141_66_255
   Rhea 10076, 10077; KEGG R01100, R06114; MetaNetX MNXR101000

72. Lyxose isomerase, EC 5.3.1.-
   L-Lyxose => L-Xylulose  (cytosol)
   Genes: k141_50_266
   KEGG R01906; MetaNetX MNXR138561

73. L-xylulokinase, EC 2.7.1.53
   ATP + L-Xylulose => ADP + H+ + L-Xylulose 5-phosphate  (cytosol)
   Genes: k141_33_148
   Rhea 18869, 18870; KEGG R01901; MetaNetX MNXR138925

74. L-xylulose 5-phosphate 3-epimerase, EC 5.-.-.-, 5.1.3.22
   L-Xylulose 5-phosphate => L-Ribulose 5-phosphate  (cytosol)
   Rhea 18497, 18498; KEGG R03244; MetaNetX MNXR105224

75. 2-Oxobutanoate formate lyase, EC 2.3.1.54
   2-Oxobutanoate + CoA => Formate + Propanoyl-CoA  (cytosol)
   Genes: k141_34_17 or k141_34_18 or k141_66_236 or (k141_34_17 and k141_34_18) or (k141_34_18 and k141_66_235) or (k141_66_235 and k141_66_236)
   Rhea 28054, 28055; KEGG R06987; MetaNetX MNXR102135

76. Propane-1,2-diol:NADP+ 1-oxidoreductase, EC 1.1.1
   H+ + D-Lactaldehyde + NADPH => (R)-Propane-1,2-diol + NADP+  (cytosol)
   Genes: k141_33_114 or k141_50_381
   MetaNetX MNXR103108

77. Phosphopentomutase, EC 5.4.2.2, 5.4.2.7
   Alpha-D-Ribose 1-phosphate <=> Alpha-D-Ribose 5-phosphate  (cytosol)
   Genes: k141_33_188 or k141_33_22
   MetaNetX MNXR103115

78. Phosphopentomutase 2 (deoxyribose), EC 5.4.2.7
   2-Deoxy-D-ribose 1-phosphate <=> 2-Deoxy-D-ribose 5-phosphate  (cytosol)
   Rhea 25205, 25206; KEGG R02749; MetaNetX MNXR103116

79. Deoxyribose-phosphate aldolase, EC 4.1.2.4
   2-Deoxy-D-ribose 5-phosphate => Acetaldehyde + Glyceraldehyde 3-phosphate  (cytosol)
   Genes: k141_66_137
   Rhea 12821, 12822; KEGG R01066; MetaNetX MNXR97787

80. Aldehyde dehydrogenase (acetaldehyde, NADP), EC 1.2.1.-, 1.2.1.4, 1.2.1.5
   Acetaldehyde + H2O + NADP+ => Acetate + 2 H+ + NADPH  (cytosol)
   Genes: k141_25_53
   Rhea 25298, 25299; KEGG R00711; MetaNetX MNXR95750

81. L-rhamnose isomerase, EC 5.3.1.14
   L-Rhamnose <=> L-Rhamnulose  (cytosol)
   Genes: k141_50_266
   Rhea 23160, 23161; KEGG R02437; MetaNetX MNXR104038

82. Rhamnulokinase, EC 2.7.1.5
   ATP + L-Rhamnulose => ADP + H+ + L-Rhamnulose 1-phosphate  (cytosol)
   Genes: k141_50_267
   Rhea 20117, 20118; KEGG R03014; MetaNetX MNXR104039

83. Ribulose-5-Phosphate Phosphatase
   H2O + D-Ribulose 5-phosphate => Phosphate + D-Ribulose  (cytosol)
   Genes: k141_44_20

84. Sucrose hydrolyzing enzyme, EC 2.4.1.10, 2.4.1.4, 2.4.1.9, 3.2.1.10, 3.2.1.20, 3.2.1.26, 3.2.1.48
   H2O + Sucrose => D-Fructose + D-Glucose  (cytosol)
   Genes: k141_25_10 or k141_25_11
   KEGG R00801, R06087; MetaNetX MNXR104638

85. Trehalose-6-phosphate hydrolase, EC 3.2.1.122, 3.2.1.93
   H2O + Alpha,alpha'-Trehalose 6-phosphate => D-Glucose 6-phosphate + D-Glucose  (cytosol)
   Genes: k141_25_10 or k141_25_12
   Rhea 23008, 23009; KEGG R00837, R06113; MetaNetX MNXR104925

86. Trehalose-phosphatase, EC 3.1.3.12
   H2O + Alpha,alpha'-Trehalose 6-phosphate => Phosphate + Trehalose  (cytosol)
   Genes: k141_16_61
   Rhea 23420, 23421; KEGG R02778, R06228; MetaNetX MNXR104926

87. UDPglucose pyrophosphohydrolase, EC 3.6.1.45, 3.6.1.8, 3.6.1.9
   H2O + UDPglucose => D-Glucose 1-phosphate + 2 H+ + UMP  (periplasm)
   Rhea 29555, 29556; KEGG R00287; MetaNetX MNXR143430

88. Acyl-CoA dehydrogenase (pentanoyl-CoA)
   FAD + Pentanoyl-CoA <=> FADH2 + Pent-2-enoyl-CoA  (cytosol)
   Genes: k141_44_154
   Rhea 43456, 43457; MetaNetX MNXR105196

89. Xylose isomerase, EC 5.3.1.5
   D-Xylose <=> D-Xylulose  (cytosol)
   Rhea 22816, 22817; KEGG R01432; MetaNetX MNXR105253

90. Xylulokinase, EC 2.7.1.17
   ATP + D-Xylulose => ADP + H+ + D-Xylulose 5-phosphate  (cytosol)
   Genes: k141_33_148
   Rhea 10964, 10965; KEGG R01639; MetaNetX MNXR105255

91. Gluconokinase, EC 2.7.1.12
   ATP + D-Gluconate => 6-Phospho-D-gluconate + ADP + H+  (cytosol)
   Genes: k141_33_148
   Rhea 19433, 19434; KEGG R01737; MetaNetX MNXR100390

92. Phosphogluconate phosphatase
   6-Phospho-D-gluconate + H2O => D-Gluconate + Phosphate  (cytosol)
   Genes: k141_44_20

93. Phenylacetate-CoA ligase, EC 6.2.1.30
   ATP + CoA + Phenylacetic acid => AMP + Phenylacetyl-CoA + Diphosphate  (cytosol)
   Genes: k141_50_322
   Rhea 20956, 20957; KEGG R02539; MetaNetX MNXR102315

94. Phenylacetyl-CoA thioesterase
   H2O + Phenylacetyl-CoA => CoA + H+ + Phenylacetic acid  (cytosol)

Genes: k141_25_53, k141_50_53, k141_0_161, k141_25_59, k141_35_54, k141_50_265, k141_0_75, k141_35_29, k141_44_20, k141_67_4, k141_25_20, k141_66_203, k141_66_194, k141_66_202, k141_66_54, k141_66_67, k141_53_62, k141_53_61, k141_66_137, k141_66_275, k141_66_227, k141_0_208, k141_35_87, k141_35_88, k141_65_6, k141_34_22, k141_50_234, k141_33_76, k141_33_148, k141_0_107, k141_66_118, k141_0_170, k141_33_117, k141_44_55, k141_66_385, k141_31_9, k141_50_332, k141_31_10, k141_66_255, k141_50_266, k141_33_15, k141_25_24, k141_35_84, k141_25_10, k141_50_339, k141_44_104, k141_44_105, k141_25_54, k141_25_55, k141_25_12, k141_34_17, k141_34_18, k141_66_236, k141_66_235, k141_34_4, k141_66_536, k141_50_322, k141_0_106, k141_44_144, k141_33_188, k141_33_22, k141_44_61, k141_16_61, k141_33_114, k141_50_381, k141_65_40, k141_65_17, k141_50_267, k141_50_263, k141_25_11, k141_66_274, k141_50_138, k141_50_408, k141_66_51, k141_44_154

Subsystem: Alternate Carbon Metabolism